One subsystem of 515621.3 (emmamglass/PATHGENN), a genome-scale metabolic model of Clostridium botulinum Ba4 str. 657: 11 reactions and 7 genes.
The model file names no subsystems; reactions are grouped by the subsystem or pathway that their identifiers have in BiGG, VMH, KEGG or MetaCyc, so a group may be only a fragment of its pathway.
Gene identifiers with a prefix, such as cbi:CLJ_B1237, appear to be sequence matches in KEGG and can belong to other species.

1. Adrenaline Oxidase, EC 1.4.3.4
   L-Adrenaline + H2O + O2 => H2O2 + Methanamine + 3,4-Dihydroxymandelaldehyde  (cytosol)
   Genes: cbi:CLJ_B1237

2. 3,4-Dihydroxyphenylglycolaldehyde Reductase, EC 1.1.1.1
   3,4-Dihydroxymandelaldehyde + NADH + H+ <=> 3,4-Dihydroxyphenylethyleneglycol + NAD  (cytosol)
   Genes: mta:Moth_1911 or cbi:CLJ_B0401 or tex:Teth514_0627 or dsa:Desal_0467

3. Normetanephrine Oxidase, EC 1.4.3.4
   L-Normetanephrine + H2O + O2 => 3-Methoxy-4-hydroxyphenylglycolaldehyde + NH3 + H2O2  (cytosol)
   Genes: cbi:CLJ_B1237

4. Metanephrine Oxidase, EC 1.4.3.4
   L-Metanephrine + H2O + O2 => H2O2 + Methanamine + 3-Methoxy-4-hydroxyphenylglycolaldehyde  (cytosol)
   Genes: cbi:CLJ_B1237

5. 3-Methoxytyramine:Oxygen Oxidoreductase (Deaminating) (Copper-Containing), EC 1.4.3.4
   3-Methoxytyramine + H2O + O2 => 3-Methoxy-4-hydroxyphenylacetaldehyde + NH3 + H2O2  (cytosol)
   Genes: cbi:CLJ_B1237

6. Noradrenaline Oxidase, EC 1.4.3.4
   Arterenol + H2O + O2 => NH3 + H2O2 + 3,4-Dihydroxymandelaldehyde  (cytosol)
   Genes: cbi:CLJ_B1237

7. L Tyrosine Carboxy Lyase Tyramine Forming, EC 4.1.1.25, 4.1.1.28
   H+ + L-Tyrosine => CO2 + Tyramine  (cytosol)
   Genes: mhey:H2LOC_015010 or fse:DI487_06335

8. Tyramine:oxygen oxidoreductase(deaminating)(flavin-containing), EC 1.4.3.21, 1.4.3.4, 1.4.3.6
   Tyramine + H2O + O2 => 4-Hydroxyphenylacetaldehyde + NH3 + H2O2  (cytosol)
   Genes: cbi:CLJ_B1237

9. 3,4-Dihydroxy-L-Phenylalanine Carboxy-Lyase, EC 4.1.1.25, 4.1.1.28
   L-Dopa + H+ => Dopamine + CO2  (cytosol)
   Genes: mhey:H2LOC_015010

10. 4-(2-Aminoethyl)-1,2-benzenediol:oxygen, EC 1.4.3.21, 1.4.3.4, 1.4.3.6
   Dopamine + H2O + O2 => Protocatechuatealdehyde + NH3 + H2O2  (cytosol)
   Genes: cbi:CLJ_B1237

11. 4-Hydroxyphenylpyruvate:oxygen oxidoreductase (decarboxylating), EC 1.2.3.13
   2 p-hydroxyphenylpyruvate + O2 => 2 4-Hydroxyphenylacetate + 2 CO2  (cytosol)

Genes: mta:Moth_1911, cbi:CLJ_B0401, tex:Teth514_0627, dsa:Desal_0467, cbi:CLJ_B1237, mhey:H2LOC_015010, fse:DI487_06335

Subsystem: Tyrosine metabolism